One subsystem of 1262898.0 (lanl/friendlyNets), a genome-scale metabolic model of Faecalibacterium sp. CAG:82: 53 reactions and 32 genes.
The model file names no subsystems; reactions are grouped by the subsystem or pathway that their identifiers have in BiGG, VMH, KEGG or MetaCyc, so a group may be only a fragment of its pathway.

1. XTP pyrophosphohydrolase, EC 3.6.1.-, 3.6.1.19, 3.6.1.66
   XTP + H2O → XMP + PPi + 2 H+  (cytosol)
   Genes: CDC29392.1

2. Xanthosine-5'-phosphate:L-glutamine amido-ligase (AMP-forming), EC 6.3.5.2
   H2O + ATP + L-Glutamine + XMP → PPi + AMP + L-Glutamate + 3 H+ + GMP  (cytosol)
   Genes: CDC28432.1 or CDC28432.1

3. Guanosine 5'-monophosphate phosphohydrolase, EC 3.1.3.5
   GMP + H2O → Guanosine + Phosphate  (cytosol)
   Genes: CDC28000.1 or CDC27110.1

4. guanosine:phosphate alpha-D-ribosyltransferase, EC 2.4.2.1, 2.4.2.15
   Phosphate + Guanosine ⇌ Guanine + Ribose 1-phosphate  (cytosol)
   Genes: CDC30460.1

5. GMP:diphosphate 5-phospho-alpha-D-ribosyltransferase, EC 2.4.2.22, 2.4.2.7, 2.4.2.8
   PRPP + Guanine → PPi + H+ + GMP  (cytosol)
   Genes: CDC29291.1

6. ATP:GMP phosphotransferase, EC 2.7.4.8
   ATP + H+ + GMP ⇌ ADP + GDP  (cytosol)
   Genes: CDC27974.1

7. Deoxyguanosine:orthophosphate ribosyltransferase, EC 2.4.2.1, 2.4.2.4
   Phosphate + Deoxyguanosine ⇌ Guanine + deoxyribose-1-phosphate  (cytosol)
   Genes: CDC30460.1

8. Deoxyadenosine:orthophosphate ribosyltransferase, EC 2.4.2.1
   Deoxyadenosine + Phosphate ⇌ Adenine + deoxyribose-1-phosphate  (cytosol)
   Genes: CDC30460.1

9. AMP:diphosphate phospho-D-ribosyltransferase, EC 2.4.2.7, 2.4.2.8
   PRPP + Adenine → PPi + AMP + H+  (cytosol)
   Genes: CDC29318.1

10. Adenosine:phosphate alpha-D-ribosyltransferase, EC 2.4.2.1
   Phosphate + Adenosine ⇌ Adenine + Ribose 1-phosphate  (cytosol)
   Genes: CDC30460.1

11. inosine:phosphate alpha-D-ribosyltransferase, EC 2.4.2.1, 2.4.2.15
   Phosphate + Inosine ⇌ Ribose 1-phosphate + HYXN  (cytosol)
   Genes: CDC30460.1

12. IMP:diphosphate phospho-D-ribosyltransferase, EC 2.4.2.8
   PRPP + HYXN → PPi + H+ + IMP  (cytosol)
   Genes: CDC29291.1

13. IMP:L-aspartate ligase (GDP-forming), EC 6.3.4.4
   GTP + L-Aspartate + IMP → Phosphate + GDP + 2 H+ + Adenylosuccinate  (cytosol)
   Genes: CDC30905.1 or CDC30275.1

14. N6-(1,2-dicarboxyethyl)AMP AMP-lyase (fumarate-forming), EC 4.3.2.2
   Adenylosuccinate ⇌ AMP + Fumarate  (cytosol)
   Genes: CDC27472.1 or CDC27472.1

15. 1-(5'-Phosphoribosyl)-5-amino-4-(N-succinocarboxamide)-imidazole AMP-lyase, EC 4.3.2.2
   SAICAR ⇌ H+ + Fumarate + AICAR  (cytosol)
   Genes: CDC27472.1

16. 1-(5'-Phosphoribosyl)-5-amino-4-imidazolecarboxamide:pyrophosphate phosphoribosyltransferase, EC 2.4.2.7
   AICAR + PPi + H+ ⇌ 5-Amino-4-imidazolecarboxyamide + PRPP  (cytosol)
   Genes: CDC29318.1

17. 5-phosphoribosylamine:diphosphate phospho-alpha-D-ribosyltransferase (glutamate-amidating), EC 2.4.2.14
   H2O + L-Glutamine + PRPP → 5-Phosphoribosylamine + PPi + L-Glutamate + H+  (cytosol)
   Genes: CDC30594.1

18. 5-Phospho-D-ribosylamine:glycine ligase (ADP-forming), EC 6.3.4.13
   ATP + Glycine + 5-Phosphoribosylamine → GAR + ADP + Phosphate + H+  (cytosol)
   Genes: CDC27477.1

19. XMP:pyrophosphate phosphoribosyltransferase, EC 2.4.2.22, 2.4.2.8
   PRPP + XAN → PPi + H+ + XMP  (cytosol)
   Genes: CDC30326.1

20. Xanthosine 5'-phosphate phosphohydrolase, EC 3.1.3.5
   H2O + XMP → Xanthosine + Phosphate  (cytosol)
   Genes: CDC28000.1 or CDC27110.1

21. Xanthosine:orthophosphate ribosyltransferase, EC 2.4.2.-, 2.4.2.1
   Phosphate + Xanthosine ⇌ XAN + Ribose 1-phosphate  (cytosol)
   Genes: CDC30460.1

22. IMP:NAD+ oxidoreductase, EC 1.1.1.205
   H2O + NAD + IMP ⇌ NADH + H+ + XMP  (cytosol)
   Genes: CDC27638.1

23. 10-Formyltetrahydrofolate:5'-phosphoribosyl-5-amino-4-imidazolecarboxamide formyltransferase, EC 2.1.2.3
   10-Formyltetrahydrofolate + AICAR ⇌ FAICAR + Tetrahydrofolate  (cytosol)
   Genes: CDC27478.1

24. Inosine 5'-monophosphate phosphohydrolase, EC 3.1.3.5, 3.1.3.99
   H2O + IMP → Phosphate + Inosine  (cytosol)
   Genes: CDC28000.1 or CDC27110.1

25. Deoxyinosine:orthophosphate ribosyltransferase, EC 2.4.2.1, 2.4.2.4
   Deoxyinosine + Phosphate ⇌ HYXN + deoxyribose-1-phosphate  (cytosol)
   Genes: CDC30460.1

26. guanosine-3',5'-bis(diphosphate) 3'-diphosphohydrolase, EC 3.1.7.2
   Guanosine 3',5'-bis(diphosphate) + H2O → GDP + PPi  (cytosol)
   Genes: CDC29737.1

27. Inosine 5'-triphosphate pyrophosphohydrolase, EC 3.6.1.-, 3.6.1.19, 3.6.1.8
   ITP + H2O → PPi + 2 H+ + IMP  (cytosol)
   Genes: CDC29392.1

28. ATP:AMP phosphotransferase, EC 2.7.4.3
   ATP + AMP + H+ ⇌ 2 ADP  (cytosol)
   Genes: CDC27277.1

29. 2'-Deoxyguanosine 5'-triphosphate:oxydized-thioredoxin 2'-oxidoreductase, EC 1.17.4.2
   GTP + trdrd → H2O + dGTP + trdox  (cytosol)
   Genes: CDC30478.1

30. dGTP:pyruvate 2-O-phosphotransferase, EC 2.7.1.40
   dGTP + Pyruvate ⇌ dGDP + Phosphoenolpyruvate + H+  (cytosol)
   Genes: CDC30708.1 or CDC30103.1

31. dATP:pyruvate 2-O-phosphotransferase, EC 2.7.1.40
   Pyruvate + dATP ⇌ Phosphoenolpyruvate + H+ + dADP  (cytosol)
   Genes: CDC30708.1 or CDC30103.1

32. ATP:dAMP phosphotransferase, EC 2.7.4.11, 2.7.4.3
   dAMP + ATP + H+ ⇌ ADP + dADP  (cytosol)
   Genes: CDC27277.1

33. ATP:(d)GMP phosphotransferase, EC 2.7.4.12, 2.7.4.8
   ATP + H+ + dGMP ⇌ ADP + dGDP  (cytosol)
   Genes: CDC27974.1

34. 2'-Deoxyguanosine 5'-triphosphate diphosphohydrolase, EC 3.6.1.-, 3.6.1.19
   H2O + dGTP → PPi + 2 H+ + dGMP  (cytosol)
   Genes: CDC29745.1

35. 2'-Deoxyguanosine 5'-monophosphate phosphohydrolase, EC 3.1.3.5
   dGMP + H2O → Deoxyguanosine + Phosphate  (cytosol)
   Genes: CDC28000.1 or CDC27110.1

36. Adenosine 5'-monophosphate phosphohydrolase, EC 3.1.3.5
   H2O + AMP → Adenosine + Phosphate  (cytosol)
   Genes: CDC28000.1 or CDC27110.1

37. 5-carboxyamino-1-(5-phospho-D-ribosyl)imidazole carboxymutase, EC 5.4.99.18
   5-phosphoribosyl-5-carboxyaminoimidazole ⇌ 5'-Phosphoribosyl-4-carboxy-5-aminoimidazole  (cytosol)
   Genes: CDC30595.1

38. 1-(5-Phosphoribosyl)-5-amino-4-carboxyimidazole:L-aspartate ligase (ADP-forming), EC 6.3.2.6
   5'-Phosphoribosyl-4-carboxy-5-aminoimidazole + ATP + L-Aspartate → SAICAR + ADP + Phosphate + H+  (cytosol)
   Genes: CDC27334.1

39. ADPribose ribophosphohydrolase, EC 3.6.1.-, 3.6.1.13, 3.6.1.21
   ADPribose + H2O → AMP + 2 H+ + ribose-5-phosphate  (cytosol)
   Genes: CDC27174.1

40. GTP:pyruvate 2-O-phosphotransferase, EC 2.7.1.40
   Pyruvate + GTP → GDP + Phosphoenolpyruvate + H+  (cytosol)
   Genes: CDC30708.1 or CDC30103.1

41. ATP:GTP 3'-diphosphotransferase, EC 2.7.6.5
   ATP + GTP → Guanosine 5'-triphosphate,3'-diphosphate + AMP + 2 H+  (cytosol)
   Genes: CDC29737.1

42. ATP diphosphate-lyase (cyclizing; 3',5'-cyclic-AMP-forming), EC 4.6.1.1
   ATP → cAMP + PPi + H+  (cytosol)
   Genes: CDC30167.1 or CDC28041.1 or CDC30491.1

43. GTP phosphohydrolase (vesicle-releasing), EC 3.6.1.15, 3.6.1.5, 3.6.5.1
   H2O + GTP → Phosphate + GDP + H+  (cytosol)
   Genes: CDC27965.1

44. 5'-Phosphoribosylformylglycinamide:L-glutamine amido-ligase (ADP-forming), EC 6.3.5.3
   N-Formyl-GAR + H2O + ATP + L-Glutamine → ADP + Phosphate + L-Glutamate + H+ + 5'-Phosphoribosylformylglycinamidine  (cytosol)
   Genes: CDC27473.1 and CDC27473.1

45. 2-(Formamido)-N1-(5-phosphoribosyl)acetamidine cyclo-ligase (ADP-forming), EC 6.3.3.1
   5'-Phosphoribosylformylglycinamidine + ATP → AIR + ADP + Phosphate + H+  (cytosol)
   Genes: CDC30593.1

46. 2'-Deoxyadenosine 5'-monophosphate phosphohydrolase, EC 3.1.3.5
   H2O + dAMP → Phosphate + Deoxyadenosine  (cytosol)
   Genes: CDC28000.1 or CDC27110.1

47. GTP diphosphohydrolase (diphosphate-forming), EC 3.6.1.19, 3.6.1.8
   H2O + GTP → PPi + 2 H+ + GMP  (cytosol)
   Genes: CDC29745.1

48. 2'-Deoxyguanosine 5'-diphosphate:oxidized-thioredoxin 2'-oxidoreductase, EC 1.17.4.1
   GDP + trdrd → H2O + dGDP + trdox  (cytosol)
   Genes: CDC30967.1

49. ATP diphosphohydrolase (diphosphate-forming), EC 3.6.1.8
   H2O + ATP → PPi + AMP + 2 H+  (cytosol)
   Genes: CDC29745.1

50. 2'-Deoxyinosine-5'-triphosphate pyrophosphohydrolase, EC 3.6.1.-, 3.6.1.19
   dITP + H2O → dIMP + PPi + 2 H+  (cytosol)
   Genes: CDC29392.1

51. 2'-Deoxyadenosine 5'-triphosphate:oxydized-thioredoxin 2'-oxidoreductase, EC 1.17.4.2
   ATP + trdrd → H2O + dATP + trdox  (cytosol)
   Genes: CDC30478.1

52. rxn04457
   5-Hydroxy-2-oxo-4-ureido-2,5-dihydro-1H-imidazole-5-carboxylate → (R)-Allantoin + CO2  (cytosol)

53. ATP:GDP phosphotransferase, EC 2.7.4.6
   ATP + GDP → ADP + GTP  (cytosol)

Genes: CDC29291.1, CDC30460.1, CDC27472.1, CDC29318.1, CDC29392.1, CDC29737.1, CDC27277.1, CDC28000.1, CDC27110.1, CDC30708.1, CDC30103.1, CDC28432.1, CDC30478.1, CDC30594.1, CDC30905.1, CDC30275.1, CDC27974.1, CDC27334.1, CDC30326.1, CDC30595.1, CDC27174.1, CDC27477.1, CDC30167.1, CDC28041.1, CDC30491.1, CDC30593.1, CDC27478.1, CDC27638.1, CDC27965.1, CDC29745.1, CDC27473.1, CDC30967.1

Subsystem: Purine metabolism